pyrimidine deoxyribonucleotides de novo biosynthesis IV in an organism or community that the file does not name
Subsystem of L_lactis_NZ9000 (DriesClose/Validation-PaRMMoSaHN), a genome-scale metabolic model of an organism or community that the file does not name. It holds 36 reactions and 23 genes.

1. ATP phosphohydrolase (protein-secreting), EC 7.1.2.2, 3.6.3.14
   H2O + ATP → Phosphate + H+ + ADP  (cytosol)
   Genes: (KDHFCO_10065 and KDHFCO_10075) or KDHFCO_01420 or KDHFCO_01425 or KDHFCO_01725 or KDHFCO_01730 or KDHFCO_06260 or KDHFCO_06265 or KDHFCO_06510 or KDHFCO_08035 or KDHFCO_08250 or KDHFCO_08415 or KDHFCO_09605 or KDHFCO_09810 or KDHFCO_09815 or KDHFCO_10050 or KDHFCO_10265
   KEGG R00086; MetaNetX MNXR96131

2. ATP:2'-deoxy-5-hydroxymethylcytidine-5'-diphosphate phosphotransferase, EC 2.7.4.6
   ATP + 2'-Deoxy-5-hydroxymethylcytidine-5'-diphosphate ⇌ ADP + 2'-Deoxy-5-hydroxymethylcytidine-5'-triphosphate  (cytosol)
   Genes: KDHFCO_12245
   KEGG R00139; MetaNetX MNXR106405

3. ATP:UDP phosphotransferase, EC 2.7.4.6
   ATP + UDP ⇌ ADP + UTP  (cytosol)
   Genes: KDHFCO_12245
   KEGG R00156; MetaNetX MNXR101935

4. UTP phosphohydrolase, EC 3.6.1.15
   H2O + UTP → Phosphate + H+ + UDP  (cytosol)
   Genes: KDHFCO_08035
   KEGG R00159; MetaNetX MNXR101933

5. ATP:GDP phosphotransferase, EC 2.7.4.6
   ATP + GDP ⇌ ADP + GTP  (cytosol)
   Genes: KDHFCO_12245
   KEGG R00330; MetaNetX MNXR96119

6. GTP phosphohydrolase (vesicle-releasing), EC 3.6.1.15
   H2O + GTP → Phosphate + H+ + GDP  (cytosol)
   Genes: KDHFCO_08035
   KEGG R00335; MetaNetX MNXR102043

7. Thiamin diphosphate phosphohydrolase, EC 3.6.1.15
   H2O + TPP → Phosphate + 2 H+ + Thiamine phosphate  (cytosol)
   Genes: KDHFCO_08035
   KEGG R00615; MetaNetX MNXR104756

8. nucleoside-triphosphatase (XTP), EC 3.6.1.15
   H2O + XTP → Phosphate + H+ + XDP  (cytosol)
   Genes: KDHFCO_08035
   MetaNetX MNXR102041

9. ATP:nucleoside-diphosphate phosphotransferase, EC 2.7.4.6
   ATP + NDP ⇌ ADP + NTP  (cytosol)
   Genes: KDHFCO_12245
   KEGG R00331; MetaNetX MNXR106478

10. NTP phosphohydrolase, EC 3.6.1.15
   H2O + NTP → Phosphate + H+ + NDP  (cytosol)
   Genes: KDHFCO_08035
   KEGG R02319; MetaNetX MNXR107440

11. CTP phosphohydrolase, EC 3.6.1.15
   H2O + CTP → Phosphate + H+ + CDP  (cytosol)
   Genes: KDHFCO_08035
   KEGG R00569; MetaNetX MNXR102045

12. ATP:CDP phosphotransferase, EC 2.7.4.6
   ATP + CDP ⇌ ADP + CTP  (cytosol)
   Genes: KDHFCO_12245
   KEGG R00570; MetaNetX MNXR101936

13. 2'-Deoxycytidine diphosphate:oxidized-thioredoxin 2'-oxidoreductase, EC 1.17.4.1
   CDP + trdrd → H2O + dCDP + trdox  (cytosol)
   Genes: KDHFCO_08005 and KDHFCO_08010
   KEGG R02024; MetaNetX MNXR104064

14. ATP:dCDP phosphotransferase, EC 2.7.4.6
   ATP + dCDP ⇌ ADP + dCTP  (cytosol)
   Genes: KDHFCO_12245
   KEGG R02326; MetaNetX MNXR101939

15. dCTP aminohydrolase (dUMP-forming), EC 3.5.4.30
   2 H2O + dCTP → PPi + H+ + NH3 + dUMP  (cytosol)
   KEGG R07307; MetaNetX MNXR110979

16. ATP:dUMP phosphotransferase, EC 2.7.4.12, 2.7.4.13, 2.7.4.9
   H+ + ATP + dUMP ⇌ ADP + dUDP  (cytosol)
   Genes: KDHFCO_02175
   KEGG R02098; MetaNetX MNXR105160

17. ATP:dUDP phosphotransferase, EC 2.7.4.6
   ATP + dUDP ⇌ ADP + dUTP  (cytosol)
   Genes: KDHFCO_12245
   KEGG R02331; MetaNetX MNXR101938

18. dUTP nucleotidohydrolase, EC 3.6.1.15
   H2O + dUTP → Phosphate + H+ + dUDP  (cytosol)
   Genes: KDHFCO_08035
   KEGG R02330; MetaNetX MNXR102047

19. 5,10-Methylenetetrahydrofolate:dUMP C-methyltransferase, EC 2.1.1.45
   5-10-Methylenetetrahydrofolate + dUMP → Dihydrofolate + dTMP  (cytosol)
   Genes: KDHFCO_05035
   KEGG R02101; MetaNetX MNXR104889

20. ATP:dTMP phosphotransferase, EC 2.7.4.12, 2.7.4.13, 2.7.4.9
   H+ + ATP + dTMP ⇌ ADP + dTDP  (cytosol)
   Genes: KDHFCO_02175 or KDHFCO_11165
   KEGG R02094; MetaNetX MNXR97804

21. ATP:dTDP phosphotransferase, EC 2.7.4.6
   ATP + dTDP ⇌ ADP + TTP  (cytosol)
   Genes: KDHFCO_12245
   KEGG R02093; MetaNetX MNXR101937

22. NUCLEOSIDE-TRIPHOSPHATASE-RXN, EC 3.6.1.15
   H2O + TTP → Phosphate + H+ + dTDP  (cytosol)
   Genes: KDHFCO_08035

23. TMDSf, EC 2.1.1.45
   5-10-Methylenetetrahydrofolate + dUMP + FMNH2 ⇌ H+ + FMN + Tetrahydrofolate + dTMP  (cytosol)
   Genes: KDHFCO_05035

24. nucleoside triphosphate phosphohydrolase, EC 3.6.1.15
   H2O + dCTP → Phosphate + H+ + dCDP  (cytosol)
   Genes: KDHFCO_08035
   MetaNetX MNXR102046

25. 2'-Deoxyribonucleoside diphosphate:oxidized-thioredoxin 2'-oxidoreductase, EC 1.17.4.1
   H2O + trdox + 2'-Deoxyribonucleoside diphosphate ⇌ trdrd + Ribonucleoside diphosphate  (cytosol)
   Genes: KDHFCO_08005 and KDHFCO_08010
   KEGG R04294; MetaNetX MNXR108790

26. 2'-Deoxyadenosine 5'-diphosphate:oxidized-thioredoxin 2'-oxidoreductase, EC 1.17.4.1
   ADP + trdrd → H2O + dADP + trdox  (cytosol)
   Genes: KDHFCO_08005 and KDHFCO_08010
   KEGG R02017; MetaNetX MNXR104060

27. ATP:dADP phosphotransferase, EC 2.7.4.6
   ATP + dADP ⇌ ADP + dATP  (cytosol)
   Genes: KDHFCO_12245
   KEGG R01137; MetaNetX MNXR101940

28. nucleoside triphosphate phosphohydrolase, EC 3.6.1.15
   H2O + dATP → Phosphate + H+ + dADP  (cytosol)
   Genes: KDHFCO_08035
   MetaNetX MNXR102042

29. 2'-Deoxyguanosine 5'-diphosphate:oxidized-thioredoxin 2'-oxidoreductase, EC 1.17.4.1
   GDP + trdrd → H2O + dGDP + trdox  (cytosol)
   Genes: KDHFCO_08005 and KDHFCO_08010
   KEGG R02019; MetaNetX MNXR104062

30. ATP:dGDP phosphotransferase, EC 2.7.4.6
   ATP + dGDP ⇌ ADP + dGTP  (cytosol)
   Genes: KDHFCO_12245
   KEGG R01857; MetaNetX MNXR96118

31. nucleoside triphosphate phosphohydrolase, EC 3.6.1.15
   H2O + dGTP → Phosphate + H+ + dGDP  (cytosol)
   Genes: KDHFCO_08035
   MetaNetX MNXR102044

32. 2'-Deoxyuridine 5'-diphosphate:oxidized-thioredoxin 2'-oxidoreductase, EC 1.17.4.1
   UDP + trdrd → H2O + dUDP + trdox  (cytosol)
   Genes: KDHFCO_08005 and KDHFCO_08010
   KEGG R02018; MetaNetX MNXR104066

33. ITP phosphohydrolase, EC 3.6.1.15
   H2O + ITP → Phosphate + H+ + IDP  (cytosol)
   Genes: KDHFCO_08035
   KEGG R00719; MetaNetX MNXR100892

34. ATP:IDP phosphotransferase, EC 2.7.4.6
   ATP + IDP ⇌ ADP + ITP  (cytosol)
   Genes: KDHFCO_12245
   KEGG R00722; MetaNetX MNXR101941

35. ATP:dIDP phosphotransferase, EC 2.7.4.6
   ATP + dIDP ⇌ ADP + dITP  (cytosol)
   Genes: KDHFCO_12245
   KEGG R03530; MetaNetX MNXR101934

36. nucleoside-triphosphatase (dITP), EC 3.6.1.15
   H2O + dITP → Phosphate + H+ + dIDP  (cytosol)
   Genes: KDHFCO_08035

Genes: KDHFCO_10065, KDHFCO_10075, KDHFCO_01420, KDHFCO_01425, KDHFCO_01725, KDHFCO_01730, KDHFCO_06260, KDHFCO_06265, KDHFCO_06510, KDHFCO_08035, KDHFCO_08250, KDHFCO_08415, KDHFCO_09605, KDHFCO_09810, KDHFCO_09815, KDHFCO_10050, KDHFCO_10265, KDHFCO_12245, KDHFCO_02175, KDHFCO_11165, KDHFCO_05035, KDHFCO_08005, KDHFCO_08010